One subsystem of AGORA2 Staphylococcus aureus subsp aureus VRS3a, a genome-scale metabolic model of Staphylococcus aureus subsp aureus VRS3a, version 2.01: 11 reactions and 3 genes.

1. Cobinamide adenyltransferase, EC 2.5.1.17
   ATP + Cobinamide + H+ <=> Adenosyl cobinamide + triphosphate(5-)  (cytosol)

2. Adenosyl cobinamide kinase, EC 2.7.1.156
   Adenosyl cobinamide + ATP => Adenosyl cobinamide phosphate + ADP + H+  (cytosol)

3. Adenosyl cobinamide phosphate guanyltransferase, EC 2.7.1.156
   Adenosyl cobinamide phosphate + GTP + H+ => Adenosine-GDP-cobinamide + Diphosphate  (cytosol)

4. Adenosylcobalamin 5-phosphate synthase, EC 3.1.3.73
   Adenosine-GDP-cobinamide + N1-(alpha-D-ribosyl)-5,6-dimethylbenzimidazole => Adenosylcobalamin + GMP + H+  (cytosol)

5. cob(I)alamin adenosyltransferase, EC 2.5.1.17
   ATP + Cob(I)alamin + H+ <=> Adenosylcobalamin + triphosphate(5-)  (cytosol)

6. Oxygen Independent coproporphyrinogen-III oxidase, EC 1.3.99.22
   2 S-Adenosyl-L-methionine + Coproporphyrinogen III => 2 CO2 + 2 5-Deoxyadenosine + 2 L-methionine + Protoporphyrinogen IX  (cytosol)

7. alpha-ribazole 5-phosphate phosphatase, EC 3.1.3.-
   N1-(5-Phospho-alpha-D-ribosyl)-5,6-dimethylbenzimidazole + H2O => phosphate + N1-(alpha-D-ribosyl)-5,6-dimethylbenzimidazole  (cytosol)

8. S adenosyl L methionine uroporphyrinogen III C methyltransferase
   S-Adenosyl-L-methionine + Uroporphyrinogen III <=> S-Adenosyl-L-homocysteine + H+ + Precorrin 1  (cytosol)
   Genes: MQE_RS16210

9. S adenosyl L methionine precorrin 1 C methyltransferase
   S-Adenosyl-L-methionine + Precorrin 1 <=> S-Adenosyl-L-homocysteine + dihydrosirohydrochlorin  (cytosol)
   Genes: MQE_RS16210

10. sirohydrochlorin dehydrogenase (NAD), EC 1.3.1.76, 2.1.1.107
   dihydrosirohydrochlorin + NAD+ => H+ + NADH + sirohydrochlorin  (cytosol)
   Genes: 1116216.3.2180_2.peg or 1116216.3.2399_1.peg

11. sirohydrochlorin ferrochelatase, EC 2.1.1.107, 1.3.1.76, 4.99.1.4
   Fe2+ + sirohydrochlorin => 3 H+ + Siroheme  (cytosol)

Genes: MQE_RS16210, 1116216.3.2180_2.peg, 1116216.3.2399_1.peg

Subsystem: Vitamin B12 metabolism